One subsystem of gapseq_com (YunliEricHsieh/IMIC), a genome-scale metabolic model of an organism or community that the file does not name: 19 reactions and 57 genes.
The model file names no subsystems; reactions are grouped by the subsystem or pathway that their identifiers have in BiGG, VMH, KEGG or MetaCyc, so a group may be only a fragment of its pathway.

- L-Malate-c0 + NADP-c0 => CO2-c0 + Pyruvate-c0 + NADPH-c0 in the c 8. (S)-Malate:NADP+ oxidoreductase(oxaloacetate-decarboxylating), encoded by HLX50_19120.
- CO2-c0 + Phosphoenolpyruvate-c0 + H2O-c0 => H+-c0 + Oxaloacetate-c0 + Phosphate-c0 in the c 8. phosphate:oxaloacetate carboxy-lyase (adding phosphate;phosphoenolpyruvate-forming), encoded by HLX50_11725.
- H+-c0 + Oxaloacetate-c0 => CO2-c0 + Pyruvate-c0 in the c 8. oxaloacetate carboxy-lyase (pyruvate-forming), encoded by HLX50_15930.
- Pyruvate-c0 + L-Glutamate-c0 => L-Alanine-c0 + 2-Oxoglutarate-c0 in the c 8. L-Alanine:2-oxoglutarate aminotransferase, encoded by HLX50_05370.
- L-Alanine-c0 + 2-Oxoglutarate-c0 => Pyruvate-c0 + L-Glutamate-c0 in the c 8. L-Alanine:2-oxoglutarate aminotransferase, no gene assigned.
- Oxaloacetate-c0 + L-Glutamate-c0 => L-Aspartate-c0 + 2-Oxoglutarate-c0 in the c 8. L-Aspartate:2-oxoglutarate aminotransferase, encoded by HLX50_21315.
- L-Aspartate-c0 + 2-Oxoglutarate-c0 => Oxaloacetate-c0 + L-Glutamate-c0 in the c 8. L-Aspartate:2-oxoglutarate aminotransferase, encoded by HLX50_06800.
- Phenylpyruvate-c0 + L-Glutamate-c0 => 2-Oxoglutarate-c0 + L-Phenylalanine-c0 in the c 8. L-Phenylalanine:2-oxoglutarate aminotransferase, encoded by HLX50_08465 or HLX50_19205.
- 2-Oxoglutarate-c0 + L-Phenylalanine-c0 => Phenylpyruvate-c0 + L-Glutamate-c0 in the c 8. L-Phenylalanine:2-oxoglutarate aminotransferase, encoded by HLX50_21145.
- p-hydroxyphenylpyruvate-c0 + L-Glutamate-c0 => 2-Oxoglutarate-c0 + L-Tyrosine-c0 in the c 8. L-tyrosine:2-oxoglutarate aminotransferase, encoded by HLX50_10425.
- 2-Oxoglutarate-c0 + L-Tyrosine-c0 => p-hydroxyphenylpyruvate-c0 + L-Glutamate-c0 in the c 8. L-tyrosine:2-oxoglutarate aminotransferase, encoded by HLX50_06715.
- Mercaptopyruvate-c0 + L-Glutamate-c0 => 2-Oxoglutarate-c0 + L-Cysteine-c0 in the c 8. L-Cysteine:2-oxoglutarate aminotransferase, encoded by HLX50_12035.
- 2-Oxoglutarate-c0 + L-Cysteine-c0 => Mercaptopyruvate-c0 + L-Glutamate-c0 in the c 8. L-Cysteine:2-oxoglutarate aminotransferase, encoded by HLX50_06070.
- 3-Sulfopyruvate-c0 + L-Glutamate-c0 => 2-Oxoglutarate-c0 + L-Cysteate-c0 in the c 8. L-cysteate:2-oxoglutarate aminotransferase, no gene assigned.
- 2-Oxoglutarate-c0 + L-Cysteate-c0 => 3-Sulfopyruvate-c0 + L-Glutamate-c0 in the c 8. L-cysteate:2-oxoglutarate aminotransferase, encoded by (HLX50_01275 and (HLX50_02025 or HLX50_02140 or HLX50_04245 or HLX50_05355 or HLX50_06070 or HLX50_08055 or HLX50_08315 or HLX50_08810 or HLX50_09540 or HLX50_09770 or HLX50_09775 or HLX50_09810 or HLX50_10420 or HLX50_10870 or HLX50_11865 or HLX50_12035 or HLX50_12590 or HLX50_12600 or HLX50_12605 or HLX50_12615 or HLX50_12620 or HLX50_12630 or HLX50_12875 or HLX50_12880 or HLX50_16200 or HLX50_18945 or HLX50_19225 or HLX50_20600 or HLX50_20680 or HLX50_20705 or HLX50_22920 or HLX50_24185 or HLX50_24845) and (HLX50_04175 or HLX50_10145 or HLX50_21100) and HLX50_04790 and HLX50_12595 and HLX50_20985) or HLX50_10275.
- 3-Sulfinopyruvate-c0 + L-Glutamate-c0 => 3-Sulfinoalanine-c0 + 2-Oxoglutarate-c0 in the c 8. 3-sulfino-L-alanine:2-oxoglutarate aminotransferase, encoded by (HLX50_12185 or HLX50_20740) and HLX50_12190.
- 3-Sulfinoalanine-c0 + 2-Oxoglutarate-c0 => 3-Sulfinopyruvate-c0 + L-Glutamate-c0 in the c 8. 3-sulfino-L-alanine:2-oxoglutarate aminotransferase, encoded by HLX50_22295.
- D-4-Hydroxy-2-oxoglutarate-c0 + L-Glutamate-c0 => 2-Oxoglutarate-c0 + 4-Hydroxy-L-glutamate-c0 in the c 8. L-erythro-4-hydroxyglutamate:2-oxoglutarate aminotransferase, no gene assigned.
- 2-Oxoglutarate-c0 + 4-Hydroxy-L-glutamate-c0 => D-4-Hydroxy-2-oxoglutarate-c0 + L-Glutamate-c0 in the c 8. L-erythro-4-hydroxyglutamate:2-oxoglutarate aminotransferase, encoded by HLX50_21920.

Genes: HLX50_19120, HLX50_15930, HLX50_11725, HLX50_06800, HLX50_21145, HLX50_06715, HLX50_06070, HLX50_01275, HLX50_02025, HLX50_02140, HLX50_04245, HLX50_05355, HLX50_08055, HLX50_08315, HLX50_08810, HLX50_09540, HLX50_09770, HLX50_09775, HLX50_09810, HLX50_10420, HLX50_10870, HLX50_11865, HLX50_12035, HLX50_12590, HLX50_12600, HLX50_12605, HLX50_12615, HLX50_12620, HLX50_12630, HLX50_12875, HLX50_12880, HLX50_16200, HLX50_18945, HLX50_19225, HLX50_20600, HLX50_20680, HLX50_20705, HLX50_22920, HLX50_24185, HLX50_24845, HLX50_04175, HLX50_10145, HLX50_21100, HLX50_04790, HLX50_12595, HLX50_20985, HLX50_10275, HLX50_22295, HLX50_21920, HLX50_05370, HLX50_21315, HLX50_08465, HLX50_19205, HLX50_10425, HLX50_12185, HLX50_20740, HLX50_12190

Subsystem: C4 photosynthetic carbon assimilation cycle, PEPCK type